Carnobacterium_maltaromaticum_A35_bc79_testmultiplegenomes (TheMEMOLab/SalmonMicrobialGenomeAtlas_SMGA): Squalene and cholesterol synthesis
Organism: Carnobacterium maltaromaticum
5 reactions and 8 genes.

1. Hydroxymethylglutaryl CoA synthase (HMGCOAS), EC 2.3.3.10
   CoA + H+ + Hydroxymethylglutaryl-CoA ⇌ Acetoacetyl-CoA + Acetyl-CoA + H2O  (cytosol)
   Genes: Carnobacterium_maltaromaticum_A35_bc79__testmultiplegenomes.RAST.CDS.3758 or Carnobacterium_maltaromaticum_A35_bc79__testmultiplegenomes.RAST.CDS.3757

2. Mevalonate Kinase (ATP) Cytosol (MEVK1c)
   ATP + (R)-mevalonate → (R)-5-phosphonatomevalonate(3-) + ADP + H+  (cytosol)
   Genes: Carnobacterium_maltaromaticum_A35_bc79__testmultiplegenomes.RAST.CDS.3379 or Carnobacterium_maltaromaticum_A35_bc79__testmultiplegenomes.RAST.CDS.3380

3. Phosphomevalonate Kinase, Cytosol (PMEVKc)
   (R)-5-phosphonatomevalonate(3-) + ATP → (R)-5-Diphosphomevalonate + ADP  (cytosol)
   Genes: Carnobacterium_maltaromaticum_A35_bc79__testmultiplegenomes.RAST.CDS.3383

4. Diphosphomevalonate Decarboxylase, Cytosol (DPMVDc)
   (R)-5-Diphosphomevalonate + ATP → ADP + CO2 + Isopentenyl diphosphate + phosphate  (cytosol)
   Genes: Carnobacterium_maltaromaticum_A35_bc79__testmultiplegenomes.RAST.CDS.3381 or Carnobacterium_maltaromaticum_A35_bc79__testmultiplegenomes.RAST.CDS.3382

5. Isopentenyl-Diphosphate D-Isomerase (IPDDI), EC 5.3.3.2
   Isopentenyl diphosphate ⇌ Dimethylallyl diphosphate  (cytosol)
   Genes: Carnobacterium_maltaromaticum_A35_bc79__testmultiplegenomes.RAST.CDS.3384

Genes: Carnobacterium_maltaromaticum_A35_bc79__testmultiplegenomes.RAST.CDS.3381, Carnobacterium_maltaromaticum_A35_bc79__testmultiplegenomes.RAST.CDS.3382, Carnobacterium_maltaromaticum_A35_bc79__testmultiplegenomes.RAST.CDS.3758, Carnobacterium_maltaromaticum_A35_bc79__testmultiplegenomes.RAST.CDS.3757, Carnobacterium_maltaromaticum_A35_bc79__testmultiplegenomes.RAST.CDS.3384, Carnobacterium_maltaromaticum_A35_bc79__testmultiplegenomes.RAST.CDS.3379, Carnobacterium_maltaromaticum_A35_bc79__testmultiplegenomes.RAST.CDS.3380, Carnobacterium_maltaromaticum_A35_bc79__testmultiplegenomes.RAST.CDS.3383